The Consensus Genome-Scale Metabolic Model of Yeast (hongzhonglu/digital_cell_course): Transport [m, mm]
Organism: Saccharomyces cerevisiae S288C
4 reactions and 2 genes.

1. H+ transport, mitochondrion-mitochondrial membrane
   H+ [mitochondrion] ⇌ H+ [mitochondrial membrane]

2. glycerol 3-phosphate transport, mitochondrion-mitochondrial membrane
   glycerol 3-phosphate [mitochondrion] ⇌ glycerol 3-phosphate [mitochondrial membrane]

3. phosphate transport, mitochondrion-mitochondrial membrane
   phosphate [mitochondrion] ⇌ phosphate [mitochondrial membrane]
   Genes: PIC2 [YER053C] or MIR1 [YJR077C]

4. diphosphate transport, mitochondrion-mitochondrial membrane
   diphosphate [mitochondrion] ⇌ diphosphate [mitochondrial membrane]

Genes: PIC2, MIR1